One subsystem of 1496.3130.PATRIC.KEGGprot.bhi (csbl/cdifficile_diet_interactions), a genome-scale metabolic model of an organism or community that the file does not name: 40 reactions.
The model file names no subsystems; reactions are grouped by the subsystem or pathway that their identifiers have in BiGG, VMH, KEGG or MetaCyc, so a group may be only a fragment of its pathway.

1. RXN0-5267.cp
   4 H+ [extracellular] ⇌ 4 H+ [cytosol]

2. cytosine transport via diffusion (extracellular to periplasm)
   Cytosine [extracellular] ⇌ Cytosine [cytosol]

3. Folate Transport (Plasma Membrane)
   Folate [extracellular] ⇌ Folate [cytosol]

4. nitrite Reductase (Menaquinole-8, periplasm)
   Nitrite [extracellular] + 3 Menaquinol 8 [extracellular] + H+ [extracellular] → 3 Menaquinone 8 [cytosol] + 2 H2O [cytosol] + NH3 [cytosol]

5. Trithionate Reductase
   Trithionate [extracellular] + Menaquinol 8 [extracellular] ⇌ Sulfite [cytosol] + H2S2O3 [cytosol] + Menaquinone 8 [cytosol]

6. sulfate transport exchange via proton symport
   Sulfite [extracellular] + H+ [extracellular] ⇌ H+ [cytosol] + Sulfite [cytosol]

7. Pyridoxine active transporter
   H2O [cytosol] + ATP [cytosol] + Pyridoxol [extracellular] → ADP [cytosol] + Phosphate [cytosol] + H+ [cytosol] + Pyridoxol [cytosol]

8. L-isoleucine transport via diffusion (extracellular to periplasm)
   L-Isoleucine [extracellular] ⇌ L-Isoleucine [cytosol]

9. Chloride/Proton Antiport
   2 Cl- [extracellular] + H+ [extracellular] ⇌ H+ [cytosol] + 2 Cl- [cytosol]

10. cobalt (Co+2) transport via diffusion (extracellular to periplasm)
   Co2+ [extracellular] ⇌ Co2+ [cytosol]

11. Riboflavin permease
   Riboflavin [extracellular] ⇌ Riboflavin [cytosol]

12. Mannose-6-phosphate transport via phosphate antiport (periplasm)
   2 Phosphate [extracellular] + D-mannose-6-phosphate [extracellular] ⇌ 2 Phosphate [cytosol] + D-mannose-6-phosphate [cytosol]

13. MAN6P transport in/out via proton symport
   D-mannose-6-phosphate [extracellular] + H+ [extracellular] ⇌ H+ [cytosol] + D-mannose-6-phosphate [cytosol]

14. sodium proton antiporter (H:NA is 1.5) (periplasm)
   3 H+ [extracellular] + 2 Na+ [extracellular] ⇌ 2 Na+ [cytosol] + 3 H+ [cytosol]

15. tryptophan uptake
   L-Tryptophan [extracellular] ⇌ L-Tryptophan [cytosol]

16. L-arginine transport via diffusion (extracellular to periplasm)
   L-Arginine [extracellular] ⇌ L-Arginine [cytosol]

17. sodium independent glutamine/arginine exchange
   L-Arginine [extracellular] + L-Glutamine [extracellular] ⇌ L-Arginine [cytosol] + L-Glutamine [cytosol]

18. Nicotinamide Transport
   Nicotinamide [extracellular] ⇌ Nicotinamide [cytosol]

19. Cotransport of L-methionine and H+
   2 L-Methionine [extracellular] + 2 H+ [extracellular] ⇌ 2 L-Methionine [cytosol] + 2 H+ [cytosol]

20. Hypoxanthine transport via diffusion (extracellular to periplasm)
   HYXN [extracellular] ⇌ HYXN [cytosol]

21. manganese transport in via permease (no H+)
   Mn2+ [extracellular] ⇌ Mn2+ [cytosol]

22. calcium (Ca+2) transport via diffusion (extracellular to periplasm)
   Ca2+ [extracellular] ⇌ Ca2+ [cytosol]

23. Cotransport of L-histidine and H+
   2 L-Histidine [extracellular] + 2 H+ [extracellular] ⇌ 2 H+ [cytosol] + 2 L-Histidine [cytosol]

24. L-lysine transport via diffusion (extracellular to periplasm)
   L-Lysine [extracellular] ⇌ L-Lysine [cytosol]

25. magnesium transport in/out via permease (no H+), EC 1.A.35.-.-
   Mg [extracellular] ⇌ Mg [cytosol]

26. TRANS-RXN0-240.cp
   BIOT [extracellular] ⇌ BIOT [cytosol]

27. sucrose transport transport via diffusion (extracellular to periplasm)
   Sucrose [extracellular] ⇌ Sucrose [cytosol]

28. L-tyrosine transport via diffusion (extracellular to periplasm)
   L-Tyrosine [extracellular] ⇌ L-Tyrosine [cytosol]

29. -
   L-Glutamate [extracellular] + L-Proline [extracellular] ⇌ L-Glutamate [cytosol] + L-Proline [cytosol]

30. Aspartate-glutamate transporter
   L-Glutamate [extracellular] + L-Aspartate [extracellular] ⇌ L-Glutamate [cytosol] + L-Aspartate [cytosol]

31. Cotransport of L-phenylalanine and H+
   2 L-Phenylalanine [extracellular] + 2 H+ [extracellular] ⇌ 2 L-Phenylalanine [cytosol] + 2 H+ [cytosol]

32. Cotransport of L-leucine and H+
   2 H+ [extracellular] + 2 L-Leucine [extracellular] ⇌ 2 L-Leucine [cytosol] + 2 H+ [cytosol]

33. Trans-Rxnbwi-115362.Ce.Maizeexp.Val_Val
   L-Valine [extracellular] ⇌ L-Valine [cytosol]

34. Cotransport of L-cysteine and H+
   2 H+ [extracellular] + 2 L-Cysteine [extracellular] ⇌ 2 H+ [cytosol] + 2 L-Cysteine [cytosol]

35. Cotransport of L-glycine and H+
   2 Glycine [extracellular] + 2 H+ [extracellular] ⇌ 2 Glycine [cytosol] + 2 H+ [cytosol]

36. Cotransport of L-serine and H+
   2 L-Serine [extracellular] + 2 H+ [extracellular] ⇌ 2 L-Serine [cytosol] + 2 H+ [cytosol]

37. D-glucose transport via PEP:Pyr PTS (periplasm)
   D-Glucose [extracellular] + Phosphoenolpyruvate [cytosol] → Pyruvate [cytosol] + D-glucose-6-phosphate [cytosol]

38. L-threonine transport via diffusion (extracellular to periplasm)
   L-Threonine [extracellular] ⇌ L-Threonine [cytosol]

39. Cotransport of L-alanine and H+
   2 L-Alanine [extracellular] + 2 H+ [extracellular] ⇌ 2 L-Alanine [cytosol] + 2 H+ [cytosol]

40. Trans-Rxnbwi-115637.Ce.Maizeexp.Asn_Asn
   H+ [extracellular] + L-Asparagine [extracellular] ⇌ H+ [cytosol] + L-Asparagine [cytosol]

Subsystem: Transport